cobalamin salvage (eukaryotic) in an organism or community that the file does not name
Subsystem of bsubtilis (hollowjellyfish0405/GEM-Analysis-gapseq-AlphaGEM-Zebrafish), a genome-scale metabolic model of an organism or community that the file does not name. It holds 5 reactions and 2 genes.

1. ATP:cob(I)yrinic acid-a,c-diamide Cobeta-adenosyltransferase (rxn03535_c0), EC 2.5.1.17
   ATP + Cob(I)yrinate diamide ⇌ Triphosphate + Adenosyl cobyrinate diamide  (cytosol)
   Genes: sp_O34899_O34899

2. ATP:cobinamide Cobeta-adenosyltransferase (rxn05029_c0), EC 2.5.1.17
   ATP + Cobinamide ⇌ Triphosphate + Adenosyl cobinamide  (cytosol)
   Genes: sp_O34899_O34899

3. ATP:cob(I)alamin Co-beta-adenosyltransferase (rxn08194_c0), EC 2.5.1.17
   ATP + Cbl ⇌ Triphosphate + Calomide  (cytosol)
   Genes: sp_O34899_O34899

4. [methionine (rxn06872_c0), EC 1.16.1.8, 2.1.1.135
   NADP + 2 S-Adenosyl-homocysteine + 2 [Methionine synthase]-methylcob(I)alamin → H+ + NADPH + 2 S-Adenosyl-L-methionine + 2 [Methionine synthase]-cob(I)alamin  (cytosol)
   Genes: sp_O32214_O32214

5. cob(I)alamin adenosyltransferase (rxn10091_c0), EC 2.5.1.17
   H2O + ATP + Cbl → PPi + Phosphate + H+ + Calomide  (cytosol)
   Genes: sp_O34899_O34899

Genes: sp_O34899_O34899, sp_O32214_O32214